Path2Models BMID000000141895: Porphyrin and chlorophyll metabolism
Organism: Acinetobacter baumannii (strain 1656-2)
23 reactions and 17 genes.
The model assigns no subsystems; reactions are grouped by the KEGG pathway of their KEGG reaction, so a group may be only a fragment of its pathway. Arrows are two-way because the pipeline did not curate directions.

1. protoheme IX farnesyltransferase, EC 2.5.1.-
   H2O + heme b + Farnesyl diphosphate <-> diphosphate(3-) + ferroheme o  (intracellular)
   Genes: ABK1_1317

2. L-glutamate:tRNA(Glu) ligase (AMP-forming), EC 6.1.1.17, 6.1.1.24
   ATP + L-glutamate + tRNA(Glu) <-> diphosphate(3-) + AMP + L-glutamyl-tRNA(Glu)  (intracellular)
   Genes: ABK1_3457

3. L-glutamate-semialdehyde: NADP+ oxidoreductase(L-glutamyl-tRNA(Glu)-forming), EC 1.2.1.70
   H(+) + NADPH + L-glutamyl-tRNA(Glu) <-> (S)-4-amino-5-oxopentanoic acid zwitterion + NADP(+) + tRNA(Glu)  (intracellular)
   Genes: ABK1_0829

4. (S)-4-Amino-5-oxopentanoate 4,5-aminomutase, EC 5.4.3.8
   5-aminolevulinate <-> (S)-4-amino-5-oxopentanoic acid zwitterion  (intracellular)
   Genes: ABK1_2794

5. R05222, EC 2.7.7.62
   H(+) + GTP + adenosylcobinamide phosphate(1-) <-> diphosphate(3-) + adenosylcobinamide-GDP  (intracellular)
   Genes: ABK1_2145

6. R05223, EC 2.7.8.26
   H(+) + GMP(3-) + adenosylcobalamin <-> adenosylcobinamide-GDP + alpha-ribazole  (intracellular)
   Genes: ABK1_2149

7. R04594, EC 3.1.3.73
   alpha-ribazole + phosphate <-> alpha-ribazole 5'-phosphate(2-) + H2O  (intracellular)
   Genes: ABK1_2147

8. Nicotinate-nucleotide:dimethylbenzimidazole phospho-D-ribosyltransferase, EC 2.4.2.21
   H(+) + alpha-ribazole 5'-phosphate(2-) + nicotinate <-> 5,6-dimethylbenzimidazole + nicotinate beta-D-ribonucleotide  (intracellular)
   Genes: ABK1_2146

9. protoheme ferro-lyase (protoporphyrin-forming), EC 4.99.1.1
   2 H(+) + heme b <-> Fe(2+) + Protoporphyrin  (intracellular)
   Genes: ABK1_0421

10. S-Adenosyl-L-methionine:uroporphyrin-III C-methyltransferase, EC 4.99.1.4
   H(+) + 2 H(+) + siroheme <-> Fe(2+) + sirohydrochlorin  (intracellular)
   Genes: ABK1_3029

11. S-Adenosyl-L-methionine:uroporphyrin-III C-methyltransferase, EC 1.3.1.76, 2.1.1.107
   H(+) + NADH(2-) + sirohydrochlorin <-> NAD(+) + dihydrosirohydrochlorin  (intracellular)
   Genes: ABK1_3029

12. S-adenosyl-L-methionine:uroporphyrin-III C-methyltransferase, EC 2.1.1.107
   H(+) + 2 S-adenosyl-L-homocysteine + dihydrosirohydrochlorin <-> 2 S-adenosyl-L-methionine + uroporphyrinogen III(8-)  (intracellular)
   Genes: ABK1_3029

13. coproporphyrinogen-III:S-adenosyl-L-methionine oxidoreductase(decarboxylating), EC 1.3.99.22
   2 CO(2) + 2 5'-deoxyadenosine + protoporphyrinogen(2-) + 2 L-methionine zwitterion <-> 2 S-adenosyl-L-methionine + coproporphyrinogen III(4-)  (intracellular)
   Genes: ABK1_0435 or ABK1_3357

14. Coproporphyrinogen:oxygen oxidoreductase(decarboxylating), EC 1.3.3.3
   2 H(+) + dioxygen + coproporphyrinogen III(4-) <-> 2 CO(2) + 2 H2O + protoporphyrinogen(2-)  (intracellular)
   Genes: ABK1_3357 or ABK1_0435

15. Uroporphyrinogen-III carboxy-lyase, EC 4.1.1.37
   4 H(+) + uroporphyrinogen III(8-) <-> 4 CO(2) + coproporphyrinogen III(4-)  (intracellular)
   Genes: ABK1_2686

16. Uroporphyrinogen I carboxy-lyase, EC 4.1.1.37
   4 H(+) + uroporphyrinogen I <-> 4 CO(2) + coproporphyrinogen I  (intracellular)
   Genes: ABK1_2686

17. Hydroxymethylbilane hydro-lyase(cyclizing), EC 4.2.1.75
   H2O + uroporphyrinogen III(8-) <-> preuroporphyrinogen(8-)  (intracellular)
   Genes: ABK1_0312

18. porphobilinogen:(4-[2-carboxyethyl]-3-[carboxymethyl]pyrrol-2-yl)methyltransferase (hydrolysing), EC 2.5.1.61, 4.2.1.24, 4.3.1.8
   H2O + 4 porphobilinogen(1-) <-> 4 NH4(+) + preuroporphyrinogen(8-)  (intracellular)
   Genes: ABK1_0311

19. 5-aminolevulinate hydro-lyase (adding 5-aminolevulinate and cyclizing; porphobilinogen-forming), EC 4.2.1.24
   H(+) + 2 H2O + porphobilinogen(1-) <-> 2 5-aminolevulinate  (intracellular)
   Genes: ABK1_0894

20. ATP:cob(I)yrinic acid-a,c-diamide Cobeta-adenosyltransferase, EC 2.5.1.17
   H(+) + ATP + Cob(I)yrinate a,c diamide <-> adenosylcob(III)yrinate a,c-diamide + triphosphate(4-)  (intracellular)
   Genes: ABK1_3179

21. ATP:cobinamide Cobeta-adenosyltransferase, EC 2.5.1.17
   H(+) + cob(I)inamide + ATP <-> triphosphate(4-) + adenosylcobinamide  (intracellular)
   Genes: ABK1_3179

22. R05221, EC 2.7.1.156
   H(+) + ADP + adenosylcobinamide phosphate(1-) <-> ATP + adenosylcobinamide  (intracellular)
   Genes: ABK1_2145

23. R06558, EC 2.7.1.156
   H(+) + GTP + adenosylcobinamide <-> H(+) + GDP(2-) + adenosylcobinamide phosphate(1-)  (intracellular)
   Genes: ABK1_2145